Path2Models BMID000000141327: Streptomycin biosynthesis
Organism: Enterobacter aerogenes (strain ATCC 13048 / DSM 30053 / JCM 1235 / KCTC 2190 / NBRC 13534 / NCIMB 10102 / NCTC 10006)
9 reactions and 20 genes.
The model assigns no subsystems; reactions are grouped by the KEGG pathway of their KEGG reaction, so a group may be only a fragment of its pathway. Arrows are two-way because the pipeline did not curate directions.

1. ATP:D-glucose 6-phosphotransferase (MNXR2720_i), EC 2.7.1.1, 2.7.1.2
   H(+) + beta-D-glucose 6-phosphate(2-) + ADP <-> ATP + D-glucopyranose  (intracellular)
   Genes: EAE_00265
   KEGG R00299

2. dTDP-6-deoxy-L-talose:NADP+ 4-oxidoreductase (MNXR19172_i), EC 1.1.1.133, 1.1.1.134
   H(+) + dTDP-4-dehydro-6-deoxy-L-mannose(2-) + NADPH <-> NADP(+) + dTDP-6-deoxy-beta-L-mannose  (intracellular)
   Genes: EAE_23450 or MetaCyc_GHNA_4756_MONOMER
   KEGG R02776, R02777

3. dTDP-4-dehydro-6-deoxy-D-glucose 3,5-epimerase (MNXR20325_i), EC 5.1.3.13
   dTDP-4-dehydro-6-deoxy-L-mannose(2-) <-> dTDP-4-dehydro-6-deoxy-alpha-D-glucose  (intracellular)
   Genes: EAE_23445 or MetaCyc_GHNA_4755_MONOMER
   KEGG R06514

4. dTDPglucose 4,6-hydro-lyase (MNXR5009_i), EC 4.2.1.46
   H2O + dTDP-4-dehydro-6-deoxy-alpha-D-glucose <-> dTDP-alpha-D-glucose  (intracellular)
   Genes: EAE_23425 or MetaCyc_GHNA_4751_MONOMER or MetaCyc_GHNA_4758_MONOMER
   KEGG R06513

5. dTTP:alpha-D-glucose-1-phosphate thymidylyltransferase (MNXR31449_i), EC 2.7.7.24, 2.7.7.33
   H(+) + diphosphate(3-) + dTDP-alpha-D-glucose <-> H(+) + dTTP(3-) + alpha-D-glucose 1-phosphate(2-)  (intracellular)
   Genes: EAE_23420 or EAE_23455 or MetaCyc_GHNA_2627_MONOMER or MetaCyc_GHNA_4750_MONOMER or MetaCyc_GHNA_4757_MONOMER
   KEGG R02328

6. alpha-D-Glucose 1-phosphate 1,6-phosphomutase (MNXR53829_i), EC 5.4.2.2, 5.4.2.5
   beta-D-glucose 6-phosphate(2-) <-> alpha-D-glucose 1-phosphate(2-)  (intracellular)
   Genes: EAE_14060
   KEGG R08639

7. myo-Inositol:NAD+ 2-oxidoreductase (MNXR3109_i), EC 1.1.1.18
   H(+) + NADH(2-) + 2,4,6/3,5-pentahydroxycyclohexanone <-> myo-inositol + NAD(+)  (intracellular)
   Genes: EAE_09820
   KEGG R01183

8. 1D-myo-Inositol 3-phosphate phosphohydrolase (MNXR3546_i), EC 3.1.3.25
   H2O + 1D-myo-inositol 3-phosphate(2-) <-> myo-inositol + phosphate  (intracellular)
   Genes: EAE_00800 or EAE_02535 or MetaCyc_GHNA_164_MONOMER or MetaCyc_GHNA_520_MONOMER or MetaCyc_GHNA_3260_MONOMER
   KEGG R01187

9. 1D-myo-inositol-3-phosphate lyase (isomerizing) (MNXR60386_i), EC 5.5.1.4
   beta-D-glucose 6-phosphate(2-) <-> 1D-myo-inositol 3-phosphate(2-)  (intracellular)
   KEGG R07324